A KEGG organism pathway
Organism: Sulfurimonas diazotrophicus (Prokaryotes > Bacteria > Campylobacterota > Sulfurimonas)
Projected from a reference pathway through KEGG orthologs, so not all of it need apply to this organism.
Only part of this genome's gene assignments is listed here.

## Reaction sequence 1
Step 1: Pyruvate => (S)-2-Acetolactate. (S)-2-Acetolactate + CO2 <=> 2 Pyruvate (R00226, EC 2.2.1.6). Catalysed by acetolactate synthase I/III small subunit: ilvN (WCY31_04970).
Step 2: (S)-2-Acetolactate <=> 3-Hydroxy-3-methyl-2-oxobutanoic acid (R05071, EC 1.1.1.86). Catalysed by ketol-acid reductoisomerase: ilvC (WCY31_08460).
Step 3: 3-Hydroxy-3-methyl-2-oxobutanoic acid => (R)-2,3-Dihydroxy-3-methylbutanoate. (R)-2,3-Dihydroxy-3-methylbutanoate + NADP+ <=> 3-Hydroxy-3-methyl-2-oxobutanoic acid + NADPH + H+ (R04440, EC 1.1.1.86). Catalysed by ketol-acid reductoisomerase: ilvC.
- Alternative to steps 2-3: (S)-2-Acetolactate => (R)-2,3-Dihydroxy-3-methylbutanoate. (R)-2,3-Dihydroxy-3-methylbutanoate + NADP+ <=> (S)-2-Acetolactate + NADPH + H+ (R04439, EC 1.1.1.86). Catalysed by ketol-acid reductoisomerase: ilvC.
Step 4: (R)-2,3-Dihydroxy-3-methylbutanoate => 3-Methyl-2-oxobutanoic acid. (R)-2,3-Dihydroxy-3-methylbutanoate <=> 3-Methyl-2-oxobutanoic acid + H2O (R04441, EC 4.2.1.9). Catalysed by dihydroxy-acid dehydratase: ilvD (WCY31_12055).
Step 5: 3-Methyl-2-oxobutanoic acid <=> L-Valine. L-Valine + 2-Oxoglutarate <=> 3-Methyl-2-oxobutanoic acid + L-Glutamate (R01214, EC 2.6.1.42). Catalysed by branched-chain amino acid aminotransferase: WCY31_11540.
Step 6: New starting compound: 2-Oxobutanoate => (S)-2-Aceto-2-hydroxybutanoate. Pyruvate + 2-Oxobutanoate <=> (S)-2-Aceto-2-hydroxybutanoate + CO2 (R08648, EC 2.2.1.6). Catalysed by acetolactate synthase I/III small subunit: ilvN.
Step 7: (S)-2-Aceto-2-hydroxybutanoate <=> (R)-3-Hydroxy-3-methyl-2-oxopentanoate (R05069, EC 1.1.1.86). Catalysed by ketol-acid reductoisomerase: ilvC.
Step 8: (R)-3-Hydroxy-3-methyl-2-oxopentanoate => (R)-2,3-Dihydroxy-3-methylpentanoate. (R)-2,3-Dihydroxy-3-methylpentanoate + NADP+ <=> (R)-3-Hydroxy-3-methyl-2-oxopentanoate + NADPH + H+ (R05068, EC 1.1.1.86). Catalysed by ketol-acid reductoisomerase: ilvC.
Step 9: (R)-2,3-Dihydroxy-3-methylpentanoate => (S)-3-Methyl-2-oxopentanoic acid. (R)-2,3-Dihydroxy-3-methylpentanoate <=> (S)-3-Methyl-2-oxopentanoic acid + H2O (R05070, EC 4.2.1.9). Catalysed by dihydroxy-acid dehydratase: ilvD.
Step 10: (S)-3-Methyl-2-oxopentanoic acid <=> L-Isoleucine. L-Isoleucine + 2-Oxoglutarate <=> (S)-3-Methyl-2-oxopentanoic acid + L-Glutamate (R02199, EC 2.6.1.42). Catalysed by branched-chain amino acid aminotransferase: WCY31_11540.

## Reaction sequence 2 (genes listed for only part of it)
Step 1: Oxaloacetate + Acetyl-CoA => Citrate. Reaction R00351.
Step 2: Citrate => Isocitrate. Citrate <=> cis-Aconitate + H2O (R01325, EC 4.2.1.3). Catalysed by aconitate hydratase 2 / 2-methylisocitrate dehydratase: acnB (WCY31_05230). Then: Isocitrate <=> cis-Aconitate + H2O (R01900, EC 4.2.1.3). Catalysed by aconitate hydratase 2 / 2-methylisocitrate dehydratase: acnB. Alternatively: Citrate <=> Isocitrate (R01324, EC 4.2.1.3). Catalysed by aconitate hydratase 2 / 2-methylisocitrate dehydratase: acnB.
Step 3: Isocitrate => 2-Oxoglutarate. Reaction R01899 then R00268 or R00267 or R00709.

## Further reactions
- N-Acetyl-L-glutamate => N-Acetyl-L-glutamate 5-phosphate. ATP + N-Acetyl-L-glutamate <=> ADP + N-Acetyl-L-glutamate 5-phosphate (R02649, EC 2.7.2.8). Catalysed by acetylglutamate kinase: argB (WCY31_07135).
- N-Acetyl-L-glutamate 5-phosphate => N-Acetyl-L-glutamate 5-semialdehyde. N-Acetyl-L-glutamate 5-semialdehyde + Orthophosphate + NADP+ <=> N-Acetyl-L-glutamate 5-phosphate + NADPH + H+ (R03443, EC 1.2.1.38). Catalysed by N-acetyl-gamma-glutamyl-phosphate reductase: argC (WCY31_10610).
- D-erythro-3-Methylmalate => 2-Oxobutanoate. 2-Oxobutanoate + CO2 + NADH + H+ <=> D-erythro-3-Methylmalate + NAD+ (R00994, EC 1.1.1.85). Catalysed by 3-isopropylmalate dehydrogenase: leuB (WCY31_06225).
- (2R,3S)-3-Isopropylmalate => (2S)-2-Isopropyl-3-oxosuccinate. (2R,3S)-3-Isopropylmalate + NAD+ <=> (2S)-2-Isopropyl-3-oxosuccinate + NADH + H+ (R04426, EC 1.1.1.85). Catalysed by 3-isopropylmalate dehydrogenase: leuB.
- 2-Oxoadipate <=> L-2-Aminoadipate. L-2-Aminoadipate + 2-Oxoglutarate <=> 2-Oxoadipate + L-Glutamate (R01939, EC 2.6.1.39). Catalysed by 2-aminoadipate transaminase: WCY31_09160.
- Pyruvate => Acetyl-CoA. 2 Reduced ferredoxin + Acetyl-CoA + CO2 + 2 H+ <=> 2 Oxidized ferredoxin + Pyruvate + CoA (R01196, EC 1.2.7.1). Catalysed by pyruvate-ferredoxin/flavodoxin oxidoreductase: nifJ (WCY31_10280).
- Pyruvate => Acetyl-CoA. Pyruvate + CoA + Oxidized flavodoxin <=> Acetyl-CoA + CO2 + Reduced flavodoxin (R10866, EC 1.2.8.1). Catalysed by pyruvate-ferredoxin/flavodoxin oxidoreductase: nifJ.
- (S)-2-Acetolactate => (R)-Acetoin. (S)-2-Acetolactate <=> (R)-Acetoin + CO2 (R02948, EC 4.1.1.5). Catalysed by acetolactate decarboxylase: budA (WCY31_07710).
- 2-Oxobutanoate <=> (S)-2-Aminobutanoate. (S)-2-Aminobutanoate + 2-Oxoglutarate <=> 2-Oxobutanoate + L-Glutamate (R10991, EC 2.6.1.42). Catalysed by branched-chain amino acid aminotransferase: WCY31_11540.
- (2R,3S)-3-Isopropylmalate => 4-Methyl-2-oxopentanoate. (2R,3S)-3-Isopropylmalate + NAD+ <=> 4-Methyl-2-oxopentanoate + CO2 + NADH + H+ (R10052, EC 1.1.1.85). Catalysed by 3-isopropylmalate dehydrogenase: leuB.
- 4-Methyl-2-oxopentanoate <=> L-Leucine. L-Leucine + 2-Oxoglutarate <=> 4-Methyl-2-oxopentanoate + L-Glutamate (R01090, EC 2.6.1.42). Catalysed by branched-chain amino acid aminotransferase: WCY31_11540.
- L-Alanine <=> Pyruvate. L-Alanine + Glyoxylate <=> Pyruvate + Glycine (R00369, EC 2.6.1.-). Catalysed by 2-aminoadipate transaminase: WCY31_09160.
- Links 2-Oxo-5-methylthiopentanoic acid and Homomethionine. 2-Oxo-5-methylthiopentanoic acid + L-Amino acid <=> Homomethionine + 2-Oxo acid (R08622, EC 2.6.1.-). Catalysed by branched-chain amino acid aminotransferase: WCY31_11540.
- Links 2-Oxo-6-methylthiohexanoic acid and Dihomomethionine. 2-Oxo-6-methylthiohexanoic acid + L-Amino acid <=> Dihomomethionine + 2-Oxo acid (R08626, EC 2.6.1.-). Catalysed by branched-chain amino acid aminotransferase: WCY31_11540.

This pathway is 2-Oxocarboxylic acid metabolism - Sulfurimonas diazotrophicus.
KEGG pathway sdiz01210
Class: Pathway map

2-Oxocarboxylic acids, also called 2-oxo acids and alpha-keto acids, are the most elementary set of metabolites that includes pyruvate (2-oxopropanoate), 2-oxobutanoate, oxaloacetate (2-oxosuccinate) and 2-oxoglutarate. This diagram illustrates the architecture of chain extension and modification reaction modules for 2-oxocarboxylic acids. The chain extension module RM001 is a tricarboxylic pathway where acetyl-CoA derived carbon is used to extend the chain length by one. The chain modification modules RM002 (including RM032) and RM033, together with a reductive amination step (RC00006 or RC00036), generate basic and branched-chain amino acids, respectively. The modification module RM030 is used in the biosynthesis of glucosinolates, a class of plant secondary metabolites, for conversion to oxime followed by addition of thio-glucose moiety. Furthermore, the chain extension from 2-oxoadipate to 2-oxosuberate is followed by coenzyme B biosynthesis in methonogenic archaea.

## Modules complete in this genome
- Valine/isoleucine biosynthesis, pyruvate => valine / 2-oxobutanoate => isoleucine (M00019)
- Ornithine biosynthesis, glutamate => ornithine (M00028)
- Citrate cycle, first carbon oxidation, oxaloacetate => 2-oxoglutarate (M00010)
- Citrate cycle, second carbon oxidation, 2-oxoglutarate => oxaloacetate (M00011)
- Leucine biosynthesis, 2-oxoisovalerate => 2-oxoisocaproate (M00432)
- Pyruvate oxidation, pyruvate => acetyl-CoA (M00307)
